Pathway: Biosynthesis of secondary metabolites - Eulemur rufifrons (Bennett's brown lemur) (part 1 of 2)
KEGG pathway eruf01110
Organism: Eulemur rufifrons (Bennett's brown lemur) (Eukaryotes > Animals > Mammals > Primates)
The steps and any description are KEGG's general ones. This genome's genes are matched to them by orthology.
Only part of this genome's gene assignments is listed here.
Class: Pathway map

## Heme biosynthesis, animals and fungi, glycine => heme (module M00868, complete in this genome)
1) Glycine <=> 5-Aminolevulinate. Succinyl-CoA + Glycine <=> 5-Aminolevulinate + CoA + CO2 (R00830, EC 2.3.1.37). Catalysed by 5-aminolevulinate synthase: ALAS2 (138378112), ALAS1 (138388208).
2) 5-Aminolevulinate <=> Porphobilinogen. 2 5-Aminolevulinate <=> Porphobilinogen + 2 H2O (R00036, EC 4.2.1.24). Catalysed by porphobilinogen synthase: ALAD (138388459).
3) Porphobilinogen <=> Hydroxymethylbilane. 4 Porphobilinogen + H2O <=> Hydroxymethylbilane + 4 Ammonia (R00084, EC 2.5.1.61). Catalysed by hydroxymethylbilane synthase: HMBS (138383778).
4) Hydroxymethylbilane <=> Uroporphyrinogen III. Hydroxymethylbilane <=> Uroporphyrinogen III + H2O (R03165, EC 4.2.1.75). Catalysed by uroporphyrinogen-III synthase: UROS (138376093).
5) Uroporphyrinogen III <=> Coproporphyrinogen III. Uroporphyrinogen III <=> Coproporphyrinogen III + 4 CO2 (R03197, EC 4.1.1.37). Catalysed by uroporphyrinogen decarboxylase: UROD (138390608).
6) Coproporphyrinogen III <=> Protoporphyrinogen IX. Coproporphyrinogen III + Oxygen <=> Protoporphyrinogen IX + 2 CO2 + 2 H2O (R03220, EC 1.3.3.3). Catalysed by coproporphyrinogen III oxidase: CPOX (138386234).
7) Protoporphyrinogen IX <=> Protoporphyrin. Protoporphyrinogen IX + 3 Oxygen <=> Protoporphyrin + 3 Hydrogen peroxide (R03222, EC 1.3.3.4). Catalysed by protoporphyrinogen/coproporphyrinogen III oxidase: PPOX (138390749).
8) Protoporphyrin <=> Heme. Protoporphyrin + Fe2+ <=> Heme + 2 H+ (R00310, EC 4.98.1.1). Catalysed by protoporphyrin/coproporphyrin ferrochelatase: FECH (138383267).

## Ergocalciferol biosynthesis, FPP => ergosterol/ergocalciferol (module M00102, partly present)
1) trans,trans-Farnesyl diphosphate <=> Presqualene diphosphate. 2 trans,trans-Farnesyl diphosphate <=> Diphosphate + Presqualene diphosphate (R00702, EC 2.5.1.21). Catalysed by farnesyl-diphosphate farnesyltransferase: FDFT1 (138393585).
2) Presqualene diphosphate <=> Squalene. Presqualene diphosphate + NADPH + H+ <=> Diphosphate + Squalene + NADP+ (R02872, EC 2.5.1.21). Catalysed by farnesyl-diphosphate farnesyltransferase: FDFT1.
3) Squalene <=> (S)-2,3-Epoxysqualene. Squalene + Oxygen + [Reduced NADPH---hemoprotein reductase] <=> (S)-2,3-Epoxysqualene + [Oxidized NADPH---hemoprotein reductase] + H2O (R02874, EC 1.14.14.17). Catalysed by squalene monooxygenase: SQLE (138381638).
4) (S)-2,3-Epoxysqualene <=> Lanosterol (R03199, EC 5.4.99.7). Catalysed by lanosterol synthase: LSS (138387774).
5) Lanosterol <=> 4,4-Dimethyl-5alpha-cholesta-8,14,24-trien-3beta-ol. Lanosterol + 3 [Reduced NADPH---hemoprotein reductase] + 3 Oxygen <=> 4,4-Dimethyl-5alpha-cholesta-8,14,24-trien-3beta-ol + Formate + 3 [Oxidized NADPH---hemoprotein reductase] + 4 H2O (R05640, EC 1.14.14.154). Catalysed by sterol 14alpha-demethylase: CYP51A1 (138376788).
6) 4,4-Dimethyl-5alpha-cholesta-8,14,24-trien-3beta-ol <=> 14-Demethyllanosterol. 14-Demethyllanosterol + NADP+ <=> 4,4-Dimethyl-5alpha-cholesta-8,14,24-trien-3beta-ol + NADPH + H+ (R05639, EC 1.3.1.70). Catalysed by Delta14-sterol reductase: TM7SF2 (138385350); Delta14-sterol reductase (lamin-B receptor): LBR (138393439).
7) 14-Demethyllanosterol <=> 4alpha-Methylzymosterol-4-carboxylate. 14-Demethyllanosterol + 6 Ferrocytochrome b5 + 3 Oxygen + 6 H+ <=> 4alpha-Methylzymosterol-4-carboxylate + 6 Ferricytochrome b5 + 4 H2O (R07509, EC 1.14.18.9). Catalysed by methylsterol monooxygenase: MSMO1 (138399012).
8) 4alpha-Methylzymosterol-4-carboxylate <=> 3-Keto-4-methylzymosterol. 4alpha-Methylzymosterol-4-carboxylate + NADP+ <=> 3-Keto-4-methylzymosterol + NADPH + H+ + CO2 (R07494, EC 1.1.1.170). Catalysed by sterol-4alpha-carboxylate 3-dehydrogenase (decarboxylating): NSDHL (138377928).
9) 3-Keto-4-methylzymosterol <=> 4alpha-Methylzymosterol. 3-Keto-4-methylzymosterol + NADPH + H+ <=> 4alpha-Methylzymosterol + NADP+ (R07495, EC 1.1.1.270). Catalysed by 17beta-estradiol 17-dehydrogenase / 3beta-hydroxysteroid 3-dehydrogenase: HSD17B7 (138389802).
10) 4alpha-Methylzymosterol <=> 4alpha-Carboxy-5alpha-cholesta-8,24-dien-3beta-ol. 4alpha-Methylzymosterol + 6 Ferrocytochrome b5 + 3 Oxygen + 6 H+ <=> 4alpha-Carboxy-5alpha-cholesta-8,24-dien-3beta-ol + 6 Ferricytochrome b5 + 4 H2O (R12403, EC 1.14.18.9). Catalysed by methylsterol monooxygenase: MSMO1.
11) 4alpha-Carboxy-5alpha-cholesta-8,24-dien-3beta-ol <=> Zymosterone. 4alpha-Carboxy-5alpha-cholesta-8,24-dien-3beta-ol + NADP+ <=> Zymosterone + NADPH + H+ + CO2 (R12404, EC 1.1.1.170). Catalysed by sterol-4alpha-carboxylate 3-dehydrogenase (decarboxylating): NSDHL.
12) Zymosterone <=> Zymosterol. Zymosterone + NADPH + H+ <=> Zymosterol + NADP+ (R12405, EC 1.1.1.270). Catalysed by 17beta-estradiol 17-dehydrogenase / 3beta-hydroxysteroid 3-dehydrogenase: HSD17B7.
13) Zymosterol <=> Fecosterol. Reaction R04427.
14) Fecosterol => Episterol. Reaction R07497.
15) Episterol <=> 5-Dehydroepisterol. Episterol + 2 Ferrocytochrome b5 + Oxygen + 2 H+ <=> 5-Dehydroepisterol + 2 Ferricytochrome b5 + 2 H2O (R07491, EC 1.14.19.20). Catalysed by Delta7-sterol 5-desaturase: SC5D (138385086).
16) 5-Dehydroepisterol <=> Ergosta-5,7,22,24(28)-tetraen-3beta-ol. Reaction R07506.
17) Ergosta-5,7,22,24(28)-tetraen-3beta-ol <=> Ergosterol. Reaction R05641.
18) Ergosterol => Vitamin D2. Ergosterol + hn <=> Vitamin D2 (R03677). Non-enzymatic.

## Photorespiration (module M00532, partly present)
1) D-Ribulose 1,5-bisphosphate <=> 2-Phosphoglycolate + 3-Phospho-D-glycerate. Reaction R03140.
2) 2-Phosphoglycolate <=> Glycolate. 2-Phosphoglycolate + H2O <=> Glycolate + Orthophosphate (R01334, EC 3.1.3.18). Catalysed by phosphoglycolate phosphatase: PGP (138394375).
3) Glycolate + Oxygen <=> Glyoxylate + Hydrogen peroxide (R00475, EC 1.1.3.15). Catalysed by (S)-2-hydroxy-acid oxidase: HAO2 (138390876), HAO1 (138401262).
4) Hydrogen peroxide <=> Oxygen. 2 Hydrogen peroxide <=> Oxygen + 2 H2O (R00009, EC 1.11.1.6). Catalysed by catalase: CAT (138385245).
5) From the product of step 3: Glyoxylate + L-Glutamate <=> 2-Oxoglutarate + Glycine. Glycine + 2-Oxoglutarate <=> Glyoxylate + L-Glutamate (R00372, EC 2.6.1.44). Catalysed by alanine-glyoxylate transaminase / (R)-3-amino-2-methylpropionate-pyruvate transaminase: AGXT2 (138398283); alanine-glyoxylate transaminase / serine-glyoxylate transaminase / serine-pyruvate transaminase: AGXT (138401177).
Alternative to step 5: Glyoxylate => Glycine. L-Alanine + Glyoxylate <=> Pyruvate + Glycine (R00369, EC 2.6.1.44). Catalysed by alanine-glyoxylate transaminase / (R)-3-amino-2-methylpropionate-pyruvate transaminase: AGXT2; alanine-glyoxylate transaminase / serine-glyoxylate transaminase / serine-pyruvate transaminase: AGXT.
6) Glycine <=> L-Serine. 5,10-Methylenetetrahydrofolate + Glycine + H2O <=> Tetrahydrofolate + L-Serine (R00945, EC 2.1.2.1). Catalysed by glycine hydroxymethyltransferase: SHMT1 (138391877), SHMT2 (138397500).
7) L-Serine + Glyoxylate <=> Hydroxypyruvate + Glycine (R00588, EC 2.6.1.45). Catalysed by alanine-glyoxylate transaminase / serine-glyoxylate transaminase / serine-pyruvate transaminase: AGXT.
8) Hydroxypyruvate <=> D-Glycerate. D-Glycerate + NAD+ <=> Hydroxypyruvate + NADH + H+ (R01388, EC 1.1.1.81). Catalysed by glyoxylate/hydroxypyruvate reductase: GRHPR (138388420). Alternatively: D-Glycerate + NADP+ <=> Hydroxypyruvate + NADPH + H+ (R01392, EC 1.1.1.79, 1.1.1.81). Catalysed by glyoxylate/hydroxypyruvate reductase: GRHPR.
9) D-Glycerate <=> 3-Phospho-D-glycerate. Reaction R01514.
10) From the product of step 7: Glycine <=> Ammonia. Glycine + Tetrahydrofolate + NAD+ <=> 5,10-Methylenetetrahydrofolate + Ammonia + CO2 + NADH + H+ (R01221, EC 1.4.1.27). Catalysed by dihydrolipoyl dehydrogenase: DLD (138376787); glycine cleavage system T protein (aminomethyltransferase): AMT (138388163); glycine cleavage system H protein: GCSH (138373765).

## C5 isoprenoid biosynthesis, mevalonate pathway (module M00095, partly present)
1) Acetyl-CoA <=> Acetoacetyl-CoA. 2 Acetyl-CoA <=> CoA + Acetoacetyl-CoA (R00238, EC 2.3.1.16, 2.3.1.9). Catalysed by acetyl-CoA C-acetyltransferase: ACAT1 (138385144), ACAT2 (138395178); acetyl-CoA acyltransferase 2: ACAA2 (138383454); acetyl-CoA acyltransferase: HADHB (138400238); acetyl-CoA acyltransferase 1: ACAA1 (138388093).
2) Acetoacetyl-CoA + Acetyl-CoA <=> (S)-3-Hydroxy-3-methylglutaryl-CoA. (S)-3-Hydroxy-3-methylglutaryl-CoA + CoA <=> Acetyl-CoA + H2O + Acetoacetyl-CoA (R01978, EC 2.3.3.10). Catalysed by hydroxymethylglutaryl-CoA synthase: HMGCS2 (138390874), HMGCS1 (138398411).
3) (S)-3-Hydroxy-3-methylglutaryl-CoA <=> (R)-Mevalonate. (R)-Mevalonate + CoA + 2 NADP+ <=> (S)-3-Hydroxy-3-methylglutaryl-CoA + 2 NADPH + 2 H+ (R02082, EC 1.1.1.34). Catalysed by hydroxymethylglutaryl-CoA reductase (NADPH): HMGCR (138397880).
4) (R)-Mevalonate <=> (R)-5-Phosphomevalonate. ATP + (R)-Mevalonate <=> ADP + (R)-5-Phosphomevalonate (R02245, EC 2.7.1.36). Catalysed by mevalonate kinase: MVK (138401918).
5) (R)-5-Phosphomevalonate <=> (R)-5-Diphosphomevalonate. ATP + (R)-5-Phosphomevalonate <=> ADP + (R)-5-Diphosphomevalonate (R03245, EC 2.7.4.2). Catalysed by phosphomevalonate kinase: PMVK (138389944).
6) (R)-5-Diphosphomevalonate <=> Isopentenyl diphosphate. ATP + (R)-5-Diphosphomevalonate <=> ADP + Orthophosphate + Isopentenyl diphosphate + CO2 (R01121, EC 4.1.1.33). Catalysed by diphosphomevalonate decarboxylase: MVD (138373790).
7) Isopentenyl diphosphate <=> Dimethylallyl diphosphate. Reaction R01123.

## Ornithine-ammonia cycle (module M00978, partly present)
1) Ammonia <=> L-Glutamine. ATP + L-Glutamate + Ammonia <=> ADP + Orthophosphate + L-Glutamine (R00253, EC 6.3.1.2). Catalysed by glutamine synthetase: GLUL (138375772).
2) L-Glutamine <=> Carbamoyl phosphate. 2 ATP + L-Glutamine + HCO3- + H2O <=> 2 ADP + Orthophosphate + L-Glutamate + Carbamoyl phosphate (R00575, EC 6.3.5.5). Catalysed by carbamoyl-phosphate synthase / aspartate carbamoyltransferase / dihydroorotase: CAD (138400228).
3) Carbamoyl phosphate <=> L-Citrulline. Carbamoyl phosphate + L-Ornithine <=> Orthophosphate + L-Citrulline (R01398, EC 2.1.3.3). Catalysed by ornithine carbamoyltransferase: OTC (138379122).
4) L-Citrulline <=> N-(L-Arginino)succinate. ATP + L-Citrulline + L-Aspartate <=> AMP + Diphosphate + N-(L-Arginino)succinate (R01954, EC 6.3.4.5). Catalysed by argininosuccinate synthase: ASS1 (138388528).
5) N-(L-Arginino)succinate <=> L-Arginine. N-(L-Arginino)succinate <=> Fumarate + L-Arginine (R01086, EC 4.3.2.1). Catalysed by argininosuccinate lyase: ASL (138394305).
6) L-Arginine <=> CO2 + Ammonia. Reaction R13308.

## Glyoxylate cycle (module M00012, partly present)
1) Acetyl-CoA + Oxaloacetate <=> Citrate. Citrate + CoA <=> Acetyl-CoA + H2O + Oxaloacetate (R00351, EC 2.3.3.1). Catalysed by citrate synthase: CS (138397549).
2) Citrate <=> cis-Aconitate. Citrate <=> cis-Aconitate + H2O (R01325, EC 4.2.1.3). Catalysed by aconitate hydratase: ACO1 (138388384), ACO2 (138396880).
3) cis-Aconitate <=> Isocitrate. Isocitrate <=> cis-Aconitate + H2O (R01900, EC 4.2.1.3). Catalysed by aconitate hydratase: ACO1, ACO2.
4) Isocitrate <=> Glyoxylate. Reaction R00479.
5) Acetyl-CoA + Glyoxylate => (S)-Malate. Reaction R00472 or R00473 then R10612.
6) (S)-Malate <=> Oxaloacetate. (S)-Malate + NAD+ <=> Oxaloacetate + NADH + H+ (R00342, EC 1.1.1.37). Catalysed by malate dehydrogenase: MDH1 (138399542); malate dehydrogenase: MDH2 (138394422).

## C10-C20 isoprenoid biosynthesis, non-plant eukaryotes (module M00367, partly present)
1) Dimethylallyl diphosphate + Isopentenyl diphosphate <=> Geranyl diphosphate. Dimethylallyl diphosphate + Isopentenyl diphosphate <=> Diphosphate + Geranyl diphosphate (R01658, EC 2.5.1.1). Catalysed by farnesyl diphosphate synthase: FDPS (138390795); geranylgeranyl diphosphate synthase, type III: GGPS1 (138393483).
2) Geranyl diphosphate + Isopentenyl diphosphate <=> trans,trans-Farnesyl diphosphate. Geranyl diphosphate + Isopentenyl diphosphate <=> Diphosphate + trans,trans-Farnesyl diphosphate (R02003, EC 2.5.1.10). Catalysed by farnesyl diphosphate synthase: FDPS; geranylgeranyl diphosphate synthase, type III: GGPS1.
3) trans,trans-Farnesyl diphosphate + Isopentenyl diphosphate <=> Geranylgeranyl diphosphate. trans,trans-Farnesyl diphosphate + Isopentenyl diphosphate <=> Diphosphate + Geranylgeranyl diphosphate (R02061, EC 2.5.1.29). Catalysed by geranylgeranyl diphosphate synthase, type III: GGPS1.

## Further reactions
Obtusifoliol <=> 4alpha-Methyl-5alpha-ergosta-8,14,24(28)-trien-3beta-ol. Obtusifoliol + 3 [Reduced NADPH---hemoprotein reductase] + 3 Oxygen <=> 4alpha-Methyl-5alpha-ergosta-8,14,24(28)-trien-3beta-ol + Formate + 3 [Oxidized NADPH---hemoprotein reductase] + 4 H2O (R05731, EC 1.14.14.154). Catalysed by sterol 14alpha-demethylase: CYP51A1.
4alpha-Methyl-5alpha-ergosta-8,14,24(28)-trien-3beta-ol <=> 4alpha-Methylfecosterol. 4alpha-Methyl-5alpha-ergosta-8,14,24(28)-trien-3beta-ol + NADPH + H+ <=> 4alpha-Methylfecosterol + NADP+ (R07483, EC 1.3.1.70). Catalysed by Delta14-sterol reductase: TM7SF2.
4alpha-Methylfecosterol <=> 24-Methylenelophenol (R07484, EC 5.3.3.5). Catalysed by cholestenol Delta-isomerase: EBP (138377924).
Delta7-Avenasterol <=> 5-Dehydroavenasterol. Delta7-Avenasterol + 2 Ferrocytochrome b5 + Oxygen + 2 H+ <=> 5-Dehydroavenasterol + 2 Ferricytochrome b5 + 2 H2O (R07486, EC 1.14.19.20). Catalysed by Delta7-sterol 5-desaturase: SC5D.
5-Dehydroavenasterol <=> Isofucosterol (R07487, EC 1.3.1.21). Catalysed by 7-dehydrocholesterol reductase: DHCR7 (138385379).
Isofucosterol <=> beta-Sitosterol. Isofucosterol + NADPH + H+ <=> beta-Sitosterol + NADP+ (R07488, EC 1.3.1.-). Catalysed by Delta24-sterol reductase: DHCR24 (138390655).
5-Dehydroepisterol <=> 24-Methylenecholesterol (R07492, EC 1.3.1.21). Catalysed by 7-dehydrocholesterol reductase: DHCR7.
24-Methylenecholesterol <=> Campesterol. 24-Methylenecholesterol + NADPH + H+ <=> Campesterol + NADP+ (R07493, EC 1.3.1.-). Catalysed by Delta24-sterol reductase: DHCR24.
OPC8-CoA <=> trans-2-Enoyl-OPC8-CoA. OPC8-CoA + FAD <=> trans-2-Enoyl-OPC8-CoA + FADH2 (R07888, EC 1.3.3.6). Catalysed by acyl-CoA oxidase: ACOX1 (138392235), ACOX3 (138401234).
3-Oxo-OPC8-CoA <=> OPC6-CoA. OPC6-CoA + Acetyl-CoA <=> CoA + 3-Oxo-OPC8-CoA (R07891, EC 2.3.1.16). Catalysed by acetyl-CoA acyltransferase 1: ACAA1.
OPC6-CoA <=> trans-2-Enoyl-OPC6-CoA. OPC6-CoA + FAD <=> trans-2-Enoyl-OPC6-CoA + FADH2 (R07892, EC 1.3.3.6). Catalysed by acyl-CoA oxidase: ACOX1, ACOX3.
3-Oxo-OPC6-CoA <=> OPC4-CoA. OPC4-CoA + Acetyl-CoA <=> CoA + 3-Oxo-OPC6-CoA (R07895, EC 2.3.1.16). Catalysed by acetyl-CoA acyltransferase 1: ACAA1.
OPC4-CoA <=> trans-2-Enoyl-OPC4-CoA. OPC4-CoA + FAD <=> trans-2-Enoyl-OPC4-CoA + FADH2 (R07896, EC 1.3.3.6). Catalysed by acyl-CoA oxidase: ACOX1, ACOX3.
3-Oxo-OPC4-CoA <=> (+)-7-Isojasmonic acid CoA. (+)-7-Isojasmonic acid CoA + Acetyl-CoA <=> CoA + 3-Oxo-OPC4-CoA (R07899, EC 2.3.1.16). Catalysed by acetyl-CoA acyltransferase 1: ACAA1.
3-Methyl-2-oxobutanoic acid <=> L-Valine. L-Valine + 2-Oxoglutarate <=> 3-Methyl-2-oxobutanoic acid + L-Glutamate (R01214, EC 2.6.1.42). Catalysed by branched-chain amino acid aminotransferase: BCAT2 (138374709), BCAT1 (138396676).
(S)-3-Methyl-2-oxopentanoic acid <=> L-Isoleucine. L-Isoleucine + 2-Oxoglutarate <=> (S)-3-Methyl-2-oxopentanoic acid + L-Glutamate (R02199, EC 2.6.1.42). Catalysed by branched-chain amino acid aminotransferase: BCAT2, BCAT1.
L-Glutamate <=> L-Glutamyl-tRNA(Glu). tRNA(Glu) + L-Glutamate + ATP <=> L-Glutamyl-tRNA(Glu) + Diphosphate + AMP (R05578, EC 6.1.1.17). Catalysed by glutamyl-tRNA synthetase: EARS2 (138394637); bifunctional glutamyl/prolyl-tRNA synthetase: EPRS1 (138375851).
Riboflavin <=> FMN. ATP + Riboflavin <=> ADP + FMN (R00549, EC 2.7.1.26). Catalysed by riboflavin kinase: RFK (138387200).
FMN <=> FAD. ATP + FMN <=> Diphosphate + FAD (R00161, EC 2.7.7.2). Catalysed by FAD synthetase: FLAD1 (138390805).
4-Hydroxybenzoate + all-trans-Polyprenyl diphosphate <=> 4-Hydroxy-3-polyprenylbenzoate. all-trans-Polyprenyl diphosphate + 4-Hydroxybenzoate <=> 4-Hydroxy-3-polyprenylbenzoate + Diphosphate (R05000, EC 2.5.1.39). Catalysed by 4-hydroxybenzoate polyprenyltransferase: COQ2 (138393977).
2-Methoxy-6-all-trans-polyprenyl-1,4-benzoquinol <=> 5-Methoxy-2-methyl-3-(all-trans-polyprenyl)benzene-1,4-diol. S-Adenosyl-L-methionine + 2-Methoxy-6-all-trans-polyprenyl-1,4-benzoquinol <=> S-Adenosyl-L-homocysteine + 5-Methoxy-2-methyl-3-(all-trans-polyprenyl)benzene-1,4-diol (R09737, EC 2.1.1.201). Catalysed by 2-methoxy-6-polyprenyl-1,4-benzoquinol methylase: COQ5 (138401502).
D-Mannose 6-phosphate <=> D-Mannose 1-phosphate (R01818, EC 5.4.2.8). Catalysed by phosphomannomutase: PMM2 (138394695), PMM1 (138396360).
D-Mannose 1-phosphate <=> GDP-mannose. GTP + D-Mannose 1-phosphate <=> Diphosphate + GDP-mannose (R00885, EC 2.7.7.13). Catalysed by mannose-1-phosphate guanylyltransferase: GMPPA (138382291), 138385940, GMPPB (138388171).
L-Methionine <=> S-Adenosyl-L-methionine. Orthophosphate + Diphosphate + S-Adenosyl-L-methionine <=> ATP + L-Methionine + H2O (R00177, EC 2.5.1.6). Catalysed by S-adenosylmethionine synthetase: MAT1A (138376456), MAT2B (138393145), MAT2A (138400237).
L-Tryptophan <=> Tryptamine. L-Tryptophan <=> Tryptamine + CO2 (R00685, EC 4.1.1.105, 4.1.1.28). Catalysed by aromatic-L-amino-acid/L-tryptophan decarboxylase: DDC (138377535).
L-Aspartate <=> beta-Alanine. L-Aspartate <=> beta-Alanine + CO2 (R00489, EC 4.1.1.15). Catalysed by glutamate decarboxylase: GAD2 (138375290), 138383158, GAD1 (138385273).
dTDP-glucose <=> dTDP-4-oxo-6-deoxy-D-glucose. dTDP-glucose <=> dTDP-4-oxo-6-deoxy-D-glucose + H2O (R06513, EC 4.2.1.46). Catalysed by dTDP-glucose 4,6-dehydratase: TGDS (138382961).
Phenylpyruvate <=> L-Phenylalanine. L-Phenylalanine + 2-Oxoglutarate <=> Phenylpyruvate + L-Glutamate (R00694, EC 2.6.1.1, 2.6.1.5). Catalysed by tyrosine aminotransferase: TAT (138373947); aspartate aminotransferase, cytoplasmic: GOT1 (138376618), GOT1L1 (138393784); aspartate aminotransferase, mitochondrial: GOT2 (138402167).
24-Methylenecholesterol <=> 24-epi-Campesterol. 24-Methylenecholesterol + NADPH + H+ <=> 24-epi-Campesterol + NADP+ (R11096, EC 1.3.1.-). Catalysed by Delta24-sterol reductase: DHCR24.
trans,trans-Farnesyl diphosphate <=> ditrans,polycis-Polyprenyl diphosphate. trans,trans-Farnesyl diphosphate + n Isopentenyl diphosphate <=> ditrans,polycis-Polyprenyl diphosphate + n Diphosphate (R05556, EC 2.5.1.87). Catalysed by ditrans,polycis-polyprenyl diphosphate synthase: DHDDS (138389265); dehydrodolichyl diphosphate syntase complex subunit NUS1: NUS1 (138395204).
trans,trans-Farnesyl diphosphate <=> all-trans-Decaprenyl diphosphate. trans,trans-Farnesyl diphosphate + 7 Isopentenyl diphosphate <=> all-trans-Decaprenyl diphosphate + 7 Diphosphate (R09249, EC 2.5.1.91). Catalysed by decaprenyl-diphosphate synthase subunit 2: PDSS2 (138395207).
trans,trans-Farnesyl diphosphate <=> S-Farnesyl protein. trans,trans-Farnesyl diphosphate + Protein-cysteine <=> S-Farnesyl protein + Diphosphate (R09844, EC 2.5.1.58). Catalysed by protein farnesyltransferase subunit beta: FNTB (138395120); protein farnesyltransferase/geranylgeranyltransferase type-1 subunit alpha: 138384506, FNTA (138393653).
S-Farnesyl protein <=> Protein C-terminal S-farnesyl-L-cysteine. S-Farnesyl protein + H2O <=> Protein C-terminal S-farnesyl-L-cysteine + Peptide (R09845, EC 3.4.24.84). Catalysed by STE24 endopeptidase: ZMPSTE24 (138389416); intramembrane prenyl-peptidase: RCE1 (138384696).
Protein C-terminal S-farnesyl-L-cysteine <=> Protein C-terminal S-farnesyl-L-cysteine methyl ester. S-Adenosyl-L-methionine + Protein C-terminal S-farnesyl-L-cysteine <=> S-Adenosyl-L-homocysteine + Protein C-terminal S-farnesyl-L-cysteine methyl ester (R04496, EC 2.1.1.100). Catalysed by protein-S-isoprenylcysteine O-methyltransferase: ICMT (138390416).
Lanosterol <=> 4,4-Dimethyl-5alpha-cholesta-8,14,24-trien-3beta-ol. Lanosterol + 6 Reduced ferredoxin + 6 H+ + 3 Oxygen <=> 4,4-Dimethyl-5alpha-cholesta-8,14,24-trien-3beta-ol + Formate + 6 Oxidized ferredoxin + 4 H2O (R12323, EC 1.14.15.36). Catalysed by sterol 14alpha-demethylase: CYP51A1.
Zymosterol <=> 5alpha-Cholest-8-en-3beta-ol. Zymosterol + NADPH + H+ <=> 5alpha-Cholest-8-en-3beta-ol + NADP+ (R07498, EC 1.3.1.72). Catalysed by Delta24-sterol reductase: DHCR24.
Acetyl-CoA + Oxaloacetate <=> Citrate. ATP + Citrate + CoA <=> ADP + Orthophosphate + Acetyl-CoA + Oxaloacetate (R00352, EC 2.3.3.8). Catalysed by ATP citrate (pro-S)-lyase: ACLY (138392133).
Acetyl-CoA <=> Malonyl-CoA. ATP + Acetyl-CoA + HCO3- <=> ADP + Orthophosphate + Malonyl-CoA (R00742, EC 6.4.1.2). Catalysed by acetyl-CoA carboxylase / biotin carboxylase 2: ACACB (138401897); acetyl-CoA carboxylase / biotin carboxylase 1: ACACA (138392040).
Acetaldehyde <=> Acetate. Acetaldehyde + NAD+ + H2O <=> Acetate + NADH + H+ (R00710, EC 1.2.1.3). Catalysed by aldehyde dehydrogenase (NAD+): ALDH1B1 (138387418), ALDH3A2 (138391853), ALDH2 (138401678); aldehyde dehydrogenase family 9 member A1: ALDH9A1 (138390918); aldehyde dehydrogenase family 7 member A1: ALDH7A1 (138398117).
Acetate <=> Acetyl-CoA. ATP + Acetate + CoA <=> AMP + Diphosphate + Acetyl-CoA (R00235, EC 6.2.1.1). Catalysed by acetyl-CoA synthetase: ACSS1 (138400526), ACSS2 (138401043).
Propanoyl-CoA + Acetyl-CoA <=> 2-Methylacetoacetyl-CoA. Propanoyl-CoA + Acetyl-CoA <=> CoA + 2-Methylacetoacetyl-CoA (R00927, EC 2.3.1.16). Catalysed by acetyl-CoA acyltransferase 2: ACAA2; acetyl-CoA acyltransferase: HADHB; acetyl-CoA acyltransferase 1: ACAA1.
cis-beta-D-Glucosyl-2-hydroxycinnamate <=> cis-2-Hydroxycinnamate. cis-beta-D-Glucosyl-2-hydroxycinnamate + H2O <=> cis-2-Hydroxycinnamate + D-Glucose (R04998, EC 3.2.1.21). Catalysed by beta-glucosidase: 138400288.
Acetaldehyde <=> Acetate. Acetaldehyde + NADP+ + H2O <=> Acetate + NADPH + H+ (R00711, EC 1.2.1.5). Catalysed by aldehyde dehydrogenase (NAD(P)+): ALDH3B1 (138384672), 138384673, ALDH3A1 (138392023).
Very-long-chain acyl-CoA + Malonyl-CoA <=> Very-long-chain 3-oxoacyl-CoA. Very-long-chain acyl-CoA + Malonyl-CoA <=> Very-long-chain 3-oxoacyl-CoA + CO2 + CoA (R10825, EC 2.3.1.199). Catalysed by elongation of very long chain fatty acids protein 6: ELOVL6 (138375526); elongation of very long chain fatty acids protein 5: ELOVL5 (138395385); elongation of very long chain fatty acids protein 4: ELOVL4 (138395777); elongation of very long chain fatty acids protein 7: ELOVL7 (138398268).
4-Hydroxybenzoate + all-trans-Nonaprenyl diphosphate <=> 3-Nonaprenyl-4-hydroxybenzoate. all-trans-Nonaprenyl diphosphate + 4-Hydroxybenzoate <=> Diphosphate + 3-Nonaprenyl-4-hydroxybenzoate (R07273, EC 2.5.1.39). Catalysed by 4-hydroxybenzoate polyprenyltransferase: COQ2.
(9Z,12Z,15Z)-Octadecatrienoic acid <=> Stearidonic acid. (9Z,12Z,15Z)-Octadecatrienoic acid + Reduced acceptor + Oxygen <=> Stearidonic acid + Acceptor + 2 H2O (R07861, EC 1.14.19.-). Catalysed by acyl-CoA 6-desaturase (Delta-6 desaturase): FADS2 (138384575).
L-Aspartate <=> Oxaloacetate. L-Aspartate + 2-Oxoglutarate <=> Oxaloacetate + L-Glutamate (R00355, EC 2.6.1.1). Catalysed by aspartate aminotransferase, cytoplasmic: GOT1, GOT1L1; aspartate aminotransferase, mitochondrial: GOT2.
Pyruvate <=> Phosphoenolpyruvate. ATP + Pyruvate <=> ADP + Phosphoenolpyruvate (R00200, EC 2.7.1.40). Catalysed by pyruvate kinase: PKM (138392016); pyruvate kinase isozymes R/L: PKLR (138390792).
Pyruvate <=> Acetyl-CoA. Pyruvate + CoA + NAD+ <=> Acetyl-CoA + CO2 + NADH + H+ (R00209, EC 1.2.1.104). Catalysed by pyruvate dehydrogenase E1 component subunit alpha: PDHA1 (138378726), PDHA2 (138393944); pyruvate dehydrogenase E1 component subunit beta: PDHB (138386959); dihydrolipoyl dehydrogenase: DLD; pyruvate dehydrogenase E2 component (dihydrolipoyllysine-residue acetyltransferase): DLAT (138383830).
Oxaloacetate <=> Phosphoenolpyruvate. GTP + Oxaloacetate <=> GDP + Phosphoenolpyruvate + CO2 (R00431, EC 4.1.1.32). Catalysed by phosphoenolpyruvate carboxykinase (GTP): PCK2 (138378384), PCK1 (138401165).
Oxaloacetate <=> Phosphoenolpyruvate. ITP + Oxaloacetate <=> IDP + Phosphoenolpyruvate + CO2 (R00726, EC 4.1.1.32). Catalysed by phosphoenolpyruvate carboxykinase (GTP): PCK2, PCK1.
Sinapyl alcohol <=> Syringyl lignin (R03919, EC 1.11.1.7). Catalysed by peroxiredoxin 6: PRDX6 (138389770).
3,4-Dihydroxy-L-phenylalanine <=> Dopamine. 3,4-Dihydroxy-L-phenylalanine <=> Dopamine + CO2 (R02080, EC 4.1.1.28). Catalysed by aromatic-L-amino-acid/L-tryptophan decarboxylase: DDC.
Dopamine <=> 3,4-Dihydroxyphenylacetaldehyde. Dopamine + H2O + Oxygen <=> 3,4-Dihydroxyphenylacetaldehyde + Ammonia + Hydrogen peroxide (R04300, EC 1.4.3.21, 1.4.3.4). Catalysed by monoamine oxidase: MAOA (138378714), MAOB (138378730); primary-amine oxidase: AOC2 (138391616), AOC3 (138392151), 138392153.
L-Tyrosine <=> 3-(4-Hydroxyphenyl)pyruvate. L-Tyrosine + H2O + Oxygen <=> 3-(4-Hydroxyphenyl)pyruvate + Ammonia + Hydrogen peroxide (R00729, EC 1.4.3.2). Catalysed by L-amino-acid oxidase: IL4I1 (138374607).
L-Tyrosine <=> 3,4-Dihydroxy-L-phenylalanine. L-Tyrosine + Oxygen <=> 3,4-Dihydroxy-L-phenylalanine + H2O (R00731, EC 1.14.18.1). Catalysed by tyrosinase: TYR (138383937).
L-Tyrosine <=> 3-(4-Hydroxyphenyl)pyruvate. L-Tyrosine + 2-Oxoglutarate <=> 3-(4-Hydroxyphenyl)pyruvate + L-Glutamate (R00734, EC 2.6.1.1, 2.6.1.5). Catalysed by tyrosine aminotransferase: TAT; aspartate aminotransferase, cytoplasmic: GOT1, GOT1L1; aspartate aminotransferase, mitochondrial: GOT2.
L-Tyrosine <=> Tyramine. L-Tyrosine <=> Tyramine + CO2 (R00736, EC 4.1.1.28). Catalysed by aromatic-L-amino-acid/L-tryptophan decarboxylase: DDC.
Tyramine <=> Dopamine. Tyramine + Oxygen + NADH + H+ <=> Dopamine + NAD+ + H2O (R02383, EC 1.14.18.1). Catalysed by tyrosinase: TYR.
L-Tyrosine <=> 3,4-Dihydroxy-L-phenylalanine. L-Tyrosine + Tetrahydrobiopterin + Oxygen <=> 3,4-Dihydroxy-L-phenylalanine + 4a-Hydroxytetrahydrobiopterin (R07212, EC 1.14.16.2). Catalysed by tyrosine 3-monooxygenase: TH (138384721).
Coniferyl alcohol <=> Guaiacyl lignin (R02596, EC 1.11.1.7). Catalysed by peroxiredoxin 6: PRDX6.
4-Coumaryl alcohol <=> p-Hydroxyphenyl lignin (R04007, EC 1.11.1.7). Catalysed by peroxiredoxin 6: PRDX6.
Dimethylallyl diphosphate <=> tRNA containing 6-isopentenyladenosine. Dimethylallyl diphosphate + tRNA adenine <=> Diphosphate + tRNA containing 6-isopentenyladenosine (R01122, EC 2.5.1.75). Catalysed by tRNA dimethylallyltransferase: TRIT1 (138389408).
Menaquinone <=> Menaquinol. Menaquinone + H+ + NADH <=> Menaquinol + NAD+ (R02964, EC 1.6.5.2). Catalysed by NAD(P)H dehydrogenase (quinone): NQO1 (138373980).
Menaquinol <=> 2,3-Epoxymenaquinone. 2,3-Epoxymenaquinone + Gla protein + H2O <=> Menaquinol + Gla protein precursor + CO2 + Oxygen (R09991, EC 4.1.1.90). Catalysed by vitamin K-dependent gamma-carboxylase: GGCX (138400159).
Menaquinone <=> 2,3-Epoxymenaquinone. 2,3-Epoxymenaquinone + Dithiothreitol <=> Menaquinone + Oxidized dithiothreitol + H2O (R09992, EC 1.17.4.4). Catalysed by vitamin-K-epoxide reductase (warfarin-sensitive): VKORC1L1 (138394035), VKORC1 (138394271).
Phylloquinol <=> Phylloquinone. Phylloquinone + NADH + H+ <=> Phylloquinol + NAD+ (R03816, EC 1.6.5.2). Catalysed by NAD(P)H dehydrogenase (quinone): NQO1.
Phylloquinone <=> Vitamin K1 epoxide. Phylloquinone + Oxidized dithiothreitol + H2O <=> Vitamin K1 epoxide + Dithiothreitol (R03511, EC 1.17.4.4). Catalysed by vitamin-K-epoxide reductase (warfarin-sensitive): VKORC1L1, VKORC1.
Phylloquinol <=> Vitamin K1 epoxide. Gla protein + Vitamin K1 epoxide + H2O <=> Gla protein precursor + Phylloquinol + CO2 + Oxygen (R05144, EC 4.1.1.90). Catalysed by vitamin K-dependent gamma-carboxylase: GGCX.
L-Histidine <=> Histamine. L-Histidine <=> Histamine + CO2 (R01167, EC 4.1.1.22). Catalysed by histidine decarboxylase: HDC (138392931).
2-Oxoglutarate <=> Succinyl-CoA. 2-Oxoglutarate + CoA + NAD+ <=> Succinyl-CoA + CO2 + NADH + H+ (R08549, EC 1.2.1.105). Catalysed by 2-oxoglutarate dehydrogenase E1 component: OGDHL (138375961), OGDH (138377451); dihydrolipoyl dehydrogenase: DLD; 2-oxoglutarate dehydrogenase E2 component (dihydrolipoamide succinyltransferase): DLST (138380730).
L-Glutamate <=> L-Glutamyl 5-phosphate. ATP + L-Glutamate <=> ADP + L-Glutamyl 5-phosphate (R00239, EC 2.7.2.11). Catalysed by delta-1-pyrroline-5-carboxylate synthetase: ALDH18A1 (138376586).
L-Glutamate <=> N-Acetyl-L-glutamate. Acetyl-CoA + L-Glutamate <=> CoA + N-Acetyl-L-glutamate (R00259, EC 2.3.1.1). Catalysed by N-acetylglutamate synthase: NAGS (138392166).
Uroporphyrinogen I <=> Coproporphyrinogen I. Uroporphyrinogen I <=> Coproporphyrinogen I + 4 CO2 (R04972, EC 4.1.1.37). Catalysed by uroporphyrinogen decarboxylase: UROD.
Coproporphyrinogen III <=> Coproporphyrin III. Coproporphyrinogen III + 3 Oxygen <=> Coproporphyrin III + 3 Hydrogen peroxide (R04178, EC 1.3.3.15). Catalysed by protoporphyrinogen/coproporphyrinogen III oxidase: PPOX.
Heme <=> Biliverdin. Heme + 3 [Reduced NADPH---hemoprotein reductase] + 3 Oxygen <=> Biliverdin + CO + Fe2+ + 3 [Oxidized NADPH---hemoprotein reductase] + 3 H2O (R00311, EC 1.14.14.18). Catalysed by heme oxygenase 1: HMOX1 (138396630).
Heme <=> Heme O. Heme + H2O + trans,trans-Farnesyl diphosphate <=> Heme O + Diphosphate (R07411, EC 2.5.1.141). Catalysed by heme o synthase: COX10 (138392432).
3-Phospho-D-glycerate <=> 3-Phospho-D-glyceroyl phosphate. ATP + 3-Phospho-D-glycerate <=> ADP + 3-Phospho-D-glyceroyl phosphate (R01512, EC 2.7.2.3). Catalysed by phosphoglycerate kinase: PGK1 (138378062), PGK2 (138395487).
L-Serine <=> Pyruvate. L-Serine <=> Pyruvate + Ammonia (R00220, EC 4.3.1.17, 4.3.1.19). Catalysed by L-serine/L-threonine ammonia-lyase: SDS (138401520), SDSL (138401707).
L-Serine <=> O-Phospho-L-serine. O-Phospho-L-serine + H2O <=> L-Serine + Orthophosphate (R00582, EC 3.1.3.3). Catalysed by phosphoserine phosphatase: PSPH (138394189).
O-Phospho-L-serine <=> 3-Phosphonooxypyruvate. O-Phospho-L-serine + 2-Oxoglutarate <=> 3-Phosphonooxypyruvate + L-Glutamate (R04173, EC 2.6.1.52). Catalysed by phosphoserine aminotransferase: PSAT1 (138387192).
L-Serine <=> L-Cysteine. L-Serine + Hydrogen sulfide <=> L-Cysteine + H2O (R00891, EC 4.2.1.22). Catalysed by cystathionine beta-synthase: CBS (138387809).
L-Serine <=> L-Cystathionine. L-Serine + L-Homocysteine <=> L-Cystathionine + H2O (R01290, EC 4.2.1.22). Catalysed by cystathionine beta-synthase: CBS.
L-Cystathionine <=> L-Homocysteine. L-Cystathionine + H2O <=> L-Homocysteine + Ammonia + Pyruvate (R01286, EC 4.4.1.13). Catalysed by kynurenine---oxoglutarate transaminase / cysteine-S-conjugate beta-lyase / glutamine---phenylpyruvate transaminase: KYAT1 (138388515), KYAT3 (138389667).
L-Homocysteine <=> L-Methionine. 5-Methyltetrahydrofolate + L-Homocysteine <=> Tetrahydrofolate + L-Methionine (R00946, EC 2.1.1.13). Catalysed by 5-methyltetrahydrofolate--homocysteine methyltransferase: MTR (138393415).
2-Oxo-5-methylthiopentanoic acid <=> Homomethionine. 2-Oxo-5-methylthiopentanoic acid + L-Amino acid <=> Homomethionine + 2-Oxo acid (R08622, EC 2.6.1.-). Catalysed by branched-chain amino acid aminotransferase: BCAT2, BCAT1.
L-Homocysteine <=> L-Methionine. Betaine + L-Homocysteine <=> N,N-Dimethylglycine + L-Methionine (R02821, EC 2.1.1.5). Catalysed by betaine-homocysteine S-methyltransferase: BHMT (138398172).
L-Homocysteine <=> L-Methionine. S-Methyl-L-methionine + L-Homocysteine <=> 2 L-Methionine (R11063, EC 2.1.1.10). Catalysed by homocysteine S-methyltransferase: BHMT2 (138398148).
D-Glycerate <=> 2-Phospho-D-glycerate. D-Glycerate + ATP <=> 2-Phospho-D-glycerate + ADP (R08572, EC 2.7.1.165). Catalysed by glycerate 2-kinase: GLYCTK (138388210).
2-Phospho-D-glycerate <=> Phosphoenolpyruvate. 2-Phospho-D-glycerate <=> Phosphoenolpyruvate + H2O (R00658, EC 4.2.1.11). Catalysed by enolase 1/2/3: ENO1 (138390427), ENO3 (138392553), ENO2 (138396359); enolase 4: ENO4 (138376078).
2-Phospho-D-glycerate <=> 3-Phospho-D-glycerate (R01518, EC 5.4.2.11). Catalysed by 2,3-bisphosphoglycerate-dependent phosphoglycerate mutase: PGAM1 (138375984), PGAM2 (138377272); bisphosphoglycerate/phosphoglycerate mutase: BPGM (138377123).
Ammonia <=> L-Glutamine. L-Glutamine + H2O <=> L-Glutamate + Ammonia (R00256, EC 3.5.1.2, 6.3.5.5). Catalysed by glutaminase: GLS (138396926), GLS2 (138397147); carbamoyl-phosphate synthase / aspartate carbamoyltransferase / dihydroorotase: CAD.
L-Proline <=> (S)-1-Pyrroline-5-carboxylate. L-Proline + NAD+ <=> (S)-1-Pyrroline-5-carboxylate + NADH + H+ (R01248, EC 1.5.1.2). Catalysed by pyrroline-5-carboxylate reductase: PYCR3 (138381577), PYCR1 (138391811), PYCR2 (138393444).
L-Proline <=> (S)-1-Pyrroline-5-carboxylate. L-Proline + NADP+ <=> (S)-1-Pyrroline-5-carboxylate + NADPH + H+ (R01251, EC 1.5.1.2). Catalysed by pyrroline-5-carboxylate reductase: PYCR3, PYCR1, PYCR2.
L-Proline <=> (S)-1-Pyrroline-5-carboxylate. L-Proline + Quinone <=> (S)-1-Pyrroline-5-carboxylate + Hydroquinone (R01253, EC 1.5.5.2). Catalysed by proline dehydrogenase: 138401447.
ATP + Glycerol <=> ADP + sn-Glycerol 3-phosphate (R00847, EC 2.7.1.30). Catalysed by glycerol kinase: GK (138378741), GK2 (138393989), 138395253.
ATP + Glycerone <=> ADP + Glycerone phosphate (R01011, EC 2.7.1.29). Catalysed by triose/dihydroxyacetone kinase / FAD-AMP lyase (cyclizing): TKFC (138385299).
ADP <=> ATP. ATP + H2O <=> ADP + Orthophosphate (R00086, EC 3.6.1.15, 3.6.1.5). Catalysed by apyrase: ENTPD1 (138376298), ENTPD3 (138386796), ENTPD8 (138388594); nucleoside-triphosphatase: NTPCR (138393402).
ATP + 1-Acylglycerol <=> ADP + 1-Acyl-sn-glycerol 3-phosphate (R02757, EC 2.7.1.94). Catalysed by acylglycerol kinase: AGK (138377614).
Links 1-Acylglycerol and Glycerol. 1-Acylglycerol + H2O <=> Glycerol + Fatty acid (R01351, EC 3.1.1.23). Catalysed by abhydrolase domain-containing protein 16A: ABHD16A (138395036).
Links D-Glyceraldehyde and D-Glycerate. D-Glyceraldehyde + NAD+ + H2O <=> D-Glycerate + NADH + H+ (R01752, EC 1.2.1.3). Catalysed by aldehyde dehydrogenase (NAD+): ALDH1B1, ALDH3A2, ALDH2; aldehyde dehydrogenase family 9 member A1: ALDH9A1; aldehyde dehydrogenase family 7 member A1: ALDH7A1.
Links Glycerol and Triacylglycerol. Glycerol + Fatty acid <=> Triacylglycerol (R01350, EC 3.1.1.34). Catalysed by lipoprotein lipase: LPL (138393580).
Links Triacylglycerol and 1,2-Diacyl-sn-glycerol. Triacylglycerol + H2O <=> 1,2-Diacyl-sn-glycerol + Fatty acid (R02250, EC 3.1.1.3). Catalysed by bile salt-stimulated lipase: CEL (138386019); patatin-like phospholipase domain-containing protein 3: PNPLA3 (138396795); pancreatic triacylglycerol lipase: 138376301; pancreatic lipase-related protein 1: PNLIPRP1 (138376408); pancreatic lipase-related protein 2: 138376388; patatin-like phospholipase domain-containing protein 2: PNPLA2 (138385450); endothelial lipase: LIPG (138383456).
